Ubiquinone and other terpenoid-quinone biosynthesis in Escherichia coli O91
Subsystem of AGORA2 Escherichia coli O91, a genome-scale metabolic model of Escherichia coli O91, version 2.01. It holds 28 reactions and 17 genes.

1. oxidoreductase, EC 1.14.13.-
   2-Octaprenyl-3-methyl-6-methoxy-1,4-benzoquinone + NADPH + O2 -> H2O + NADP+ + 2-Octaprenyl-3-methyl-5-hydroxy-6-methoxy-1,4-benzoquinone  (cytosol)
   Genes: 1055539.4.2547_16.peg

2. 3-demethylubiquinone-9 3-o-methyltransferase, EC 2.1.1.64
   S-Adenosyl-L-methionine + 2-Octaprenyl-3-methyl-5-hydroxy-6-methoxy-1,4-benzoquinone <-> S-Adenosyl-L-homocysteine + Ubiquinone-8  (cytosol)
   Genes: 1055539.4.316_11.peg or 1055539.4.316_11.peg

3. S-adenosylmethione,2-demthylmenaquinone methyltransferase (menaquinone 7)
   S-Adenosyl-L-homocysteine + Menaquinol 7 + NADP+ -> 2-Demethylmenaquinone 7 + S-Adenosyl-L-methionine + NADPH  (cytosol)

4. 1,4-dihydroxy-2-naphthoate polyprenyltransferase, EC 2.5.1.74
   2-Demethylmenaquinone 7 + CO2 + NADH + Diphosphate -> 1,4-Dihydroxy-2-naphthoate + all-trans-Heptaprenyl diphosphate + NAD+  (cytosol)

5. 1,4-dihydroxy-2-naphthoate octaprenyltransferase
   1,4-Dihydroxy-2-naphthoate + all-trans-Octaprenyl diphosphate -> 2-Demethylmenaquinone 8 + CO2 + H+ + Diphosphate  (cytosol)
   Genes: 1055539.4.3731.peg

6. S-adenosylmethione:2-demthylmenaquinone methyltransferase (menaquinone 8)
   2-Demethylmenaquinone 8 + S-Adenosyl-L-methionine <-> S-Adenosyl-L-homocysteine + H+ + Menaquinone 8  (cytosol)
   Genes: 1055539.4.3586.peg

7. 1,4-dihydroxy-2-naphthoate octaprenyltransferase, EC 2.5.1.74
   1,4-Dihydroxy-2-naphthoate + H+ + all-trans-Octaprenyl diphosphate -> 2-Demethylmenaquinol 8 + CO2 + Diphosphate  (cytosol)

8. S-adenosylmethione:2-demthylmenaquinole methyltransferase (menaquinone 8), EC 2.1.1.163
   2-Demethylmenaquinol 8 + S-Adenosyl-L-methionine -> S-Adenosyl-L-homocysteine + H+ + Menaquinol 8  (cytosol)

9. 3-Dimethylubiquinonol 3-methyltransferase, EC 2.1.1.64
   2-Octaprenyl-3-methyl-5-hydroxy-6-methoxy-1,4-benzoquinol + S-Adenosyl-L-methionine -> S-Adenosyl-L-homocysteine + H+ + Ubiquinol-8  (cytosol)

10. 2-octaprenyl-6-hydroxyphenol methylase, EC 2.1.1.222, 2.1.1.64
   2-Octaprenyl-6-hydroxyphenol + S-Adenosyl-L-methionine -> 2-Octaprenyl-6-methoxyphenol + S-Adenosyl-L-homocysteine + H+  (cytosol)
   Genes: 1055539.4.316_11.peg or 1055539.4.316_11.peg

11. 2-octaprenyl-6-methoxyphenol hydroxylase, EC 1.14.13.-
   2-Octaprenyl-6-methoxyphenol + O2 -> 2-Octaprenyl-6-methoxy-1,4-benzoquinone + H2O  (cytosol)
   Genes: 1055539.4.788.peg

12. 2-octaprenyl-6-methoxyphenol hydroxylase (anaerobic), EC 1.14.13.-
   2-Octaprenyl-6-methoxyphenol + 2 ATP + 3 H2O + NAD+ -> 2-Octaprenyl-6-methoxy-1,4-benzoquinol + 2 ADP + 3 H+ + NADH + 2 phosphate  (cytosol)

13. 2-Octaprenyl-6-methoxy-benzoquinol methylase, EC 2.1.1.201
   2-Octaprenyl-6-methoxy-1,4-benzoquinol + S-Adenosyl-L-methionine -> 2-Octaprenyl-3-methyl-6-methoxy- 1,4-benzoquinol + S-Adenosyl-L-homocysteine + H+  (cytosol)

14. 2-Octaprenyl-3-methyl-6-methoxy-1,4-benzoquinol hydroxylase (anaerobic), EC 1.14.13.-
   2-Octaprenyl-3-methyl-6-methoxy- 1,4-benzoquinol + 2 ATP + 3 H2O + NAD+ -> 2-Octaprenyl-3-methyl-5-hydroxy-6-methoxy-1,4-benzoquinol + 2 ADP + 3 H+ + NADH + 2 phosphate  (cytosol)

15. Chorismate pyruvate lyase, EC 4.1.3.40
   chorismate -> 4-hydroxybenzoate + Pyruvate  (cytosol)
   Genes: 1055539.4.2116_1.peg

16. Hydroxybenzoate octaprenyltransferase, EC 2.5.1.39
   4-hydroxybenzoate + all-trans-Octaprenyl diphosphate -> 3-Octaprenyl-4-hydroxybenzoate + Diphosphate  (cytosol)
   Genes: 1055539.4.2115_4.peg

17. Octaprenyl-hydroxybenzoate decarboxylase, EC 4.1.1.-
   3-Octaprenyl-4-hydroxybenzoate + H+ -> 2-Octaprenylphenol + CO2  (cytosol)
   Genes: 1055539.4.3578_6.peg

18. R04987, EC 1.14.13.-
   2-Octaprenylphenol + H+ + NADPH + O2 -> 2-Octaprenyl-6-hydroxyphenol + H2O + NADP+  (cytosol)
   Genes: 1055539.4.787.peg

19. 2-Octaprenylphenol hydroxylase (anaerobic)
   2-Octaprenylphenol + 2 ATP + 3 H2O + NAD+ -> 2-Octaprenyl-6-hydroxyphenol + 2 ADP + 3 H+ + NADH + 2 phosphate  (cytosol)

20. 2 succinyl 6 hydroxy 2 4 cyclohexadiene 1 carboxylate synthase, EC 4.2.99.20, 2.2.1.9
   2-Oxoglutarate + H+ + Isochorismate <-> 2-Succinyl-6-hydroxy-2,4-cyclohexadiene-1-carboxylate + CO2 + Pyruvate  (cytosol)

21. O-succinylbenzoate-CoA synthase, EC 4.2.1.-
   2-Succinyl-6-hydroxy-2,4-cyclohexadiene-1-carboxylate -> H2O + o-Succinylbenzoate  (cytosol)
   Genes: 1055539.4.288.peg

22. o-succinylbenzoate-CoA ligase, EC 6.2.1.26
   ATP + CoA + o-Succinylbenzoate -> AMP + Diphosphate + O-Succinylbenzoyl-CoA  (cytosol)
   Genes: 1055539.4.289.peg

23. 1,4-dihydroxy-2-naphthoyl-CoA synthase
   H+ + O-Succinylbenzoyl-CoA -> 1,4-Dihydroxy-2-naphthoyl-CoA + H2O  (cytosol)
   Genes: I120_RS0101475

24. 1,4-dihydroxy-2-naphthoyl-CoA hydrolase
   1,4-Dihydroxy-2-naphthoyl-CoA + H2O -> CoA + 1,4-Dihydroxy-2-naphthoate + H+  (cytosol)
   Genes: 1055539.4.984.peg

25. naphthoate synthase, EC 4.1.3.36
   O-Succinylbenzoyl-CoA -> CoA + 1,4-Dihydroxy-2-naphthoate  (cytosol)
   Genes: 1055539.4.287.peg

26. isochorismate synthase, EC 5.4.99.6
   chorismate <-> Isochorismate  (cytosol)
   Genes: 1055539.4.284.peg

27. 2-succinyl-5-enolpyruvyl-6-hydroxy-3-cyclohexene-1-carboxylic-acid synthase, EC 2.2.1.9
   2-Oxoglutarate + H+ + Isochorismate -> 2-Succinyl-5-enolpyruvyl-6-hydroxy-3-cyclohexene-1-carboxylate + CO2  (cytosol)
   Genes: 1055539.4.285.peg

28. 2-succinyl-6-hydroxy-2,4-cyclohexadiene-1-carboxylate synthase, EC 4.2.99.20
   2-Succinyl-5-enolpyruvyl-6-hydroxy-3-cyclohexene-1-carboxylate -> 2-Succinyl-6-hydroxy-2,4-cyclohexadiene-1-carboxylate + Pyruvate  (cytosol)
   Genes: 1055539.4.286.peg